AGORA2 Staphylococcus aureus HI049: Vitamin B2 metabolism
Organism: Staphylococcus aureus HI049
14 reactions and 13 genes.

1. 3,4-Dihydroxy-2-butanone-4-phosphate synthase, EC 4.1.99.12
   D-ribulose 5-phosphate(2-) => 3,4-dihydroxy-2-butanone 4-phosphate + Formate + H+  (cytosol)
   Genes: 1156994.3.1261_6.peg

2. riboflavin synthase, EC 2.5.1.9
   4-(1-D-Ribitylamino)-5-aminouracil + 3,4-dihydroxy-2-butanone 4-phosphate => 6,7-Dimethyl-8-(1-D-ribityl)lumazine + 2 H2O + phosphate  (cytosol)
   Genes: 1156994.3.1260_8.peg

3. riboflavin synthase, EC 2.5.1.9
   2 6,7-Dimethyl-8-(1-D-ribityl)lumazine => 4-(1-D-Ribitylamino)-5-aminouracil + Riboflavin  (cytosol)
   Genes: 1156994.3.1262_10.peg

4. Riboflavin Kinase, EC 2.7.1.26
   ATP + Riboflavin => ADP + FMN + H+  (cytosol)
   Genes: 1156994.3.701_19_17.peg

5. FMN Adenylyltransferase, EC 2.7.7.2
   ATP + FMN + H+ => FAD + Diphosphate  (cytosol)
   Genes: 1156994.3.701_19_17.peg

6. FMN reductase, EC 1.5.1.29
   FMN + H+ + NADH => Reduced FMN + NAD+  (cytosol)
   Genes: SUQ_RS16835

7. diaminohydroxyphosphoribosylaminopryrimidine deaminase (25drapp), EC 3.5.4.26
   2,5-Diamino-6-(ribosylamino)-4-(3H)-pyrimidinone 5-phosphate + H2O + H+ => 5-Amino-6-(5-phosphoribosylamino)uracil + Ammonium  (cytosol)
   Genes: 1156994.3.1263_2_5.peg

8. 5-amino-6-(5-phosphoribosylamino)uracil reductase, EC 1.1.1.193
   5-Amino-6-(5-phosphoribosylamino)uracil + H+ + NADPH => 5-Amino-6-(5-phosphoribitylamino)uracil + NADP+  (cytosol)
   Genes: 1156994.3.1263_2_5.peg

9. pyrimidine phosphatase, EC 3.1.3.-
   5-Amino-6-(5-phosphoribitylamino)uracil + H2O => 4-(1-D-Ribitylamino)-5-aminouracil + phosphate  (cytosol)
   Genes: 1156994.3.400.peg

10. Ferroxidase, EC 1.16.3.1
   4 Fe2+ + 4 H+ + O2 => 4 Fe3+ + 2 H2O  (cytosol)
   Genes: SUQ_RS12345

11. GTP cyclohydrolase II, EC 3.5.4.25
   GTP + 3 H2O => 2,5-Diamino-6-hydroxy-4-(5-phosphoribosylamino)-pyrimidine + Formate + 2 H+ + Diphosphate  (cytosol)
   Genes: 1156994.3.1261_6.peg

12. diaminohydroxyphosphoribosylaminopyrimidine deaminase, EC 3.5.4.26
   2,5-Diamino-6-hydroxy-4-(5-phosphoribosylamino)-pyrimidine + H2O + H+ => 5-Amino-6-(5-phosphoribosylamino)uracil + Ammonium  (cytosol)
   Genes: SUQ_RS10415 and SUQ_RS10415

13. GTP diphosphokinase, EC 2.7.6.5
   ATP + GTP => AMP + Guanosine 3-diphosphate 5-triphosphate + H+  (cytosol)
   Genes: SUQ_RS09780 or (SUQ_RS14150 or SUQ_RS06355)

14. 5-Nucleotidase (dTMP), EC 3.1.3.35, 3.1.3.5, 3.1.3.89
   H2O + NMN => phosphate + N-Ribosylnicotinamide  (cytosol)
   Genes: SUQ_RS15305